Path2Models BMID000000141801: Fructose and mannose metabolism
Organism: Bordetella avium (strain 197N)
12 reactions and 13 genes.
The model assigns no subsystems; reactions are grouped by the KEGG pathway of their KEGG reaction, so a group may be only a fragment of its pathway. Arrows are two-way because the pipeline did not curate directions.

1. D-fructose-1,6-bisphosphate D-glyceraldehyde-3-phosphate-lyase (glycerone-phosphate-forming) (MNXR2184_i), EC 4.1.2.13
   D-fructofuranose 1,6-bisphosphate(4-) ⇌ D-glyceraldehyde 3-phosphate + glycerone phosphate  (intracellular)
   Genes: BAV0889 or MetaCyc_GCKI_910_MONOMER
   KEGG R01068, R01070

2. D-glyceraldehyde-3-phosphate aldose-ketose-isomerase (MNXR5115_i), EC 5.3.1.1
   glycerone phosphate ⇌ D-glyceraldehyde 3-phosphate  (intracellular)
   Genes: BAV2659 or MetaCyc_GCKI_2717_MONOMER
   KEGG R01015

3. D-Fructose 1-phosphate D-glyceraldehyde-3-phosphate-lyase (MNXR2185_i), EC 4.1.2.13
   D-glyceraldehyde + glycerone phosphate ⇌ D-fructofuranose 1-phosphate(2-)  (intracellular)
   Genes: BAV0889 or MetaCyc_GCKI_910_MONOMER
   KEGG R02568

4. D-Fructose-1,6-bisphosphate 1-phosphohydrolase (MNXR39683_i), EC 3.1.3.11
   H2O + D-fructofuranose 1,6-bisphosphate(4-) ⇌ beta-D-fructofuranose 6-phosphate(2-) + phosphate  (intracellular)
   Genes: BAV2158 or MetaCyc_GCKI_2193_MONOMER
   KEGG R00762, R04780

5. D-mannose-6-phosphate aldose-ketose-isomerase (MNXR35641_i), EC 5.3.1.8
   beta-D-fructofuranose 6-phosphate(2-) ⇌ D-mannopyranose 6-phosphate(2-)  (intracellular)
   Genes: BAV2044 or BAV2635 or MetaCyc_GCKI_2072_MONOMER
   KEGG R00772, R01819

6. D-mannose 6-phosphate 1,6-phosphomutase (MNXR4351_i), EC 5.4.2.8
   alpha-D-mannose 1-phosphate(2-) ⇌ D-mannopyranose 6-phosphate(2-)  (intracellular)
   Genes: BAV0520 or MetaCyc_GCKI_530_MONOMER
   KEGG R01818

7. ATP:D-fructose-6-phosphate 1-phosphotransferase (MNXR39694_i), EC 2.7.1.11
   H(+) + D-fructofuranose 1,6-bisphosphate(4-) + ADP ⇌ ATP + beta-D-fructofuranose 6-phosphate(2-)  (intracellular)
   Genes: BAV2158
   KEGG R00756, R04779

8. diphosphate:D-fructose-6-phosphate 1-phosphotransferase (MNXR39690_i), EC 2.7.1.90
   H(+) + D-fructofuranose 1,6-bisphosphate(4-) + phosphate ⇌ diphosphate(3-) + beta-D-fructofuranose 6-phosphate(2-)  (intracellular)
   Genes: BAV2158
   KEGG R00764, R02073

9. GTP:alpha-D-mannose-1-phosphate guanylyltransferase (MNXR3412_i), EC 2.7.7.13
   H(+) + GTP + alpha-D-mannose 1-phosphate(2-) ⇌ diphosphate(3-) + GDP-alpha-D-mannose  (intracellular)
   Genes: BAV2635 or MetaCyc_GCKI_2692_MONOMER
   KEGG R00885

10. GDP:D-mannose-1-phosphate guanylyltransferase (MNXR55693_i), EC 2.7.7.22
   H(+) + GDP-alpha-D-mannose + phosphate ⇌ H(+) + GDP(2-) + alpha-D-mannose 1-phosphate(2-)  (intracellular)
   Genes: BAV2635 or MetaCyc_GCKI_2692_MONOMER
   KEGG R00883

11. R02438 (MNXR15054_i)
   L-rhamnofuranose ⇌ L-rhamnopyranose  (intracellular)
   KEGG R02438

12. Poly(beta-D-1,4-mannuronide) lyase (MNXR15409_i), EC 4.2.2.11, 4.2.2.3
   alginate ⇌ alginate  (intracellular)
   Genes: BAV2839
   KEGG R03706